# Tyrosine Biosynthesis (PW409292)

Organism: Escherichia coli W
Category: Metabolic
Propagated by homology from PW000806

## Description
Tyrosine is one of the amino acid used in protein synthesis. The tyrosine biosynthesis pathways is connected with the chorismate biosynthesis pathway. Chorismate biosynthesis produce the chorismate, which can further be converted to prephenate by T-protein. Combined with cofactor, NAD, prephenate has been further converted to 4-Hydroxyphenylpyruvic acid by T-protein with generated NADH and carbon dioxide. Tyrosine aminotransferase catalyzes 4-Hydroxyphenylpyruvic acid to tyrosine, and also converts glutamic acid to oxoglutaric acid. Tyrosine will be further catalyzed into various molecules such as 2-iminoacetate, p-Cresol, 5'Deoxyadenosine and L-Methionine; or it will be exported from cell via the lysine exporter.